MetaCyc:glutamate-glutamine shuttle in an organism or community that the file does not name
Subsystem of Model Exported from COBRA Toolbox (emilpaulitz/PCM), a genome-scale metabolic model of an organism or community that the file does not name. It holds 4 reactions and 4 genes.

reaction | equation | compartment | EC | gene rule | PMID
GlnS_h: Gln synthetase | Adenosine 5-triphosphate + Glutamate + Ammonia + 1.55063 prot_G01308 => Adenosine 5-diphosphate + Orthophosphate + Glutamine + H+, proton | chloroplast | 6.3.1.2 | ATBur_0_5G36030 | -
R00021_EXP_1: L-glutamate:ferredoxin oxidoreductase (transaminating) | alpha-Ketoglutarate, 2-Oxoglutarate + Glutamine + 2 H+, proton + 2 Reduced ferredoxin + 0.30047 prot_G00454 => 2 Glutamate + 2 Oxidized ferredoxin | chloroplast | 1.4.7.1 | ATBur_0_2G39900 | -
R00021_EXP_2: L-glutamate:ferredoxin oxidoreductase (transaminating) | alpha-Ketoglutarate, 2-Oxoglutarate + Glutamine + 2 H+, proton + 2 Reduced ferredoxin + 0.298873 prot_G01238 => 2 Glutamate + 2 Oxidized ferredoxin | chloroplast | 1.4.7.1 | ATBur_0_5G13080 | -
R00021_EXP_3: L-glutamate:ferredoxin oxidoreductase (transaminating) | alpha-Ketoglutarate, 2-Oxoglutarate + Glutamine + 2 H+, proton + 2 Reduced ferredoxin + 0.40953 prot_G01503 => 2 Glutamate + 2 Oxidized ferredoxin | chloroplast | 1.4.7.1 | ATBur_0_5G52300 | -

Genes: ATBur_0_5G36030, ATBur_0_2G39900, ATBur_0_5G13080, ATBur_0_5G52300